Pathway: Sulfur cycle - Streptomyces sp. YIM 121038
KEGG pathway styi01320
Organism: Streptomyces sp. YIM 121038 (Prokaryotes > Bacteria > Actinomycetota > Streptomyces)
Projected from a reference pathway through KEGG orthologs, so not all of it need apply to this organism.
Class: Pathway map

Assimilatory sulfate reduction, sulfate => H2S (module M00176, complete in this genome)
Step 1: Sulfate => Adenylyl sulfate. ATP + Sulfate <=> Diphosphate + Adenylyl sulfate (R00529, EC 2.7.7.4). Catalysed by sulfate adenylyltransferase subunit 1: cysNC (C9F11_31080); sulfate adenylyltransferase subunit 2: cysD (C9F11_31085).
Step 2: Adenylyl sulfate => 3'-Phosphoadenylyl sulfate. ATP + Adenylyl sulfate <=> ADP + 3'-Phosphoadenylyl sulfate (R00509, EC 2.7.1.25). Catalysed by adenylylsulfate kinase: sat_cysC (C9F11_31090).
Step 3: 3'-Phosphoadenylyl sulfate => Sulfite. Thioredoxin + 3'-Phosphoadenylyl sulfate <=> Thioredoxin disulfide + Sulfite + Adenosine 3',5'-bisphosphate (R02021, EC 1.8.4.8). Catalysed by phosphoadenosine phosphosulfate reductase: cysH (C9F11_31095).
Step 4: Sulfite => Hydrogen sulfide. Hydrogen sulfide + 6 Oxidized ferredoxin + 3 H2O <=> Sulfite + 6 Reduced ferredoxin + 6 H+ (R00859, EC 1.8.7.1). Catalysed by sulfite reductase (ferredoxin): sir (C9F11_31105).

Further reactions
  Hydrogen sulfide => L-Cysteine. O-Acetyl-L-serine + Hydrogen sulfide <=> L-Cysteine + Acetate (R00897, EC 2.5.1.47). Catalysed by cysteine synthase: cysK2 (C9F11_38610).

Modules complete in this genome
  Assimilatory sulfate reduction, sulfate => H2S (M00176)
